Pathway: Metabolic pathways - Sturnira hondurensis (part 9 of 13)
KEGG pathway shon01100
Organism: Sturnira hondurensis (Eukaryotes > Animals > Mammals > Chiroptera)
The steps and any description are KEGG's general ones. This genome's genes are matched to them by orthology.

## Further reactions
* UMP <=> Uridine. dUTP + Uridine <=> dUDP + UMP (R02332). Catalysed by uridine kinase: UCK2, UCK1, UCKL1.
* Riboflavin <=> FMN. FMN + H2O <=> Riboflavin + Orthophosphate (R00548, EC 3.1.3.2). Catalysed by low molecular weight phosphotyrosine protein phosphatase: ACP1; lysosomal acid phosphatase: ACP2 (118974482).
* FAD <=> FMN. FAD + H2O <=> AMP + FMN (R00160, EC 3.6.1.9). Catalysed by ectonucleotide pyrophosphatase/phosphodiesterase family member 1/3: ENPP1, ENPP3.
* Thiamin diphosphate <=> Thiamin monophosphate. Thiamin diphosphate + H2O <=> Thiamin monophosphate + Orthophosphate (R00615, EC 3.6.1.15). Catalysed by nucleoside-triphosphatase: NTPCR.
* Thiamin diphosphate <=> Thiamin triphosphate. Thiamin triphosphate + H2O <=> Thiamin diphosphate + Orthophosphate (R00618, EC 3.6.1.28). Catalysed by thiamine-triphosphatase: THTPA (118980924).
* Thiamin diphosphate <=> Thiamin triphosphate. Thiamin diphosphate + ADP <=> Thiamin triphosphate + AMP (R11319, EC 2.7.4.3). Catalysed by adenylate kinase: AK7, AK8, AK1, 118984637, AK4, AK2.
* 1-Phosphatidyl-D-myo-inositol <=> Inositol 1-phosphate. 1-Phosphatidyl-D-myo-inositol + H2O <=> Inositol 1-phosphate + 1,2-Diacyl-sn-glycerol (R03332, EC 3.1.4.11). Catalysed by phosphatidylinositol phospholipase C, gamma-1: PLCG1; phosphatidylinositol phospholipase C, delta: PLCD4, PLCD3, PLCD1; phosphatidylinositol phospholipase C, beta: PLCB4, PLCB1, PLCB3, PLCB2; phosphatidylinositol phospholipase C, gamma-2: PLCG2; phosphatidylinositol phospholipase C, epsilon: PLCE1; phosphatidylinositol phospholipase C, zeta: PLCZ1; phosphatidylinositol phospholipase C, eta: PLCH1, PLCH2.
* Inositol 1-phosphate <=> myo-Inositol. Inositol 1-phosphate + H2O <=> myo-Inositol + Orthophosphate (R01185, EC 3.1.3.25). Catalysed by myo-inositol-1(or 4)-monophosphatase: IMPA2.
* myo-Inositol + CDP-diacylglycerol <=> 1-Phosphatidyl-D-myo-inositol. CDP-diacylglycerol + myo-Inositol <=> CMP + 1-Phosphatidyl-D-myo-inositol (R01802, EC 2.7.8.11). Catalysed by CDP-diacylglycerol--inositol 3-phosphatidyltransferase: CDIPT (119000444).
* 1-Phosphatidyl-D-myo-inositol <=> 1-Phosphatidyl-1D-myo-inositol 3-phosphate. ATP + 1-Phosphatidyl-D-myo-inositol <=> ADP + 1-Phosphatidyl-1D-myo-inositol 3-phosphate (R03362, EC 2.7.1.137, 2.7.1.154). Catalysed by phosphatidylinositol 3-kinase: PIK3C3 (118978222); phosphatidylinositol-4-phosphate 3-kinase: PIK3C2G (118978363), PIK3C2A (118989717), PIK3C2B (119001722).
* 1-Phosphatidyl-D-myo-inositol <=> 1-Phosphatidyl-1D-myo-inositol 3-phosphate. 1-Phosphatidyl-1D-myo-inositol 3-phosphate + H2O <=> 1-Phosphatidyl-D-myo-inositol + Orthophosphate (R03363, EC 3.1.3.64, 3.1.3.67). Catalysed by myotubularin: MTM1 (118996385); phosphatidylinositol-3,4,5-trisphosphate 3-phosphatase and dual-specificity protein phosphatase PTEN: PTEN (118988011).
* 1-Phosphatidyl-D-myo-inositol <=> 1-Phosphatidyl-1D-myo-inositol 4-phosphate. 1-Phosphatidyl-1D-myo-inositol 4-phosphate + H2O <=> 1-Phosphatidyl-D-myo-inositol + Orthophosphate (R11680, EC 3.1.3.-). Catalysed by phosphatidylinositol 4-phosphatase: SACM1L (118976213); phosphatidylinositol 4-phosphatase: INPP5F (118996295).
* 1-Phosphatidyl-1D-myo-inositol 4-phosphate <=> 1-Phosphatidyl-D-myo-inositol 4,5-bisphosphate. 1-Phosphatidyl-D-myo-inositol 4,5-bisphosphate + H2O <=> 1-Phosphatidyl-1D-myo-inositol 4-phosphate + Orthophosphate (R04404, EC 3.1.3.36). Catalysed by inositol polyphosphate 5-phosphatase INPP5B/F: INPP5B (118977581), OCRL (118996077); inositol polyphosphate 5-phosphatase INPP5E: INPP5E (118980148); synaptojanin: SYNJ2 (118992907), SYNJ1 (119000281).
* 1-Phosphatidyl-1D-myo-inositol 4-phosphate <=> 1-Phosphatidyl-1D-myo-inositol 3,4-bisphosphate. ATP + 1-Phosphatidyl-1D-myo-inositol 4-phosphate <=> ADP + 1-Phosphatidyl-1D-myo-inositol 3,4-bisphosphate (R05795, EC 2.7.1.154). Catalysed by phosphatidylinositol-4-phosphate 3-kinase: PIK3C2G, PIK3C2A, PIK3C2B.
* 1-Phosphatidyl-1D-myo-inositol 3,4-bisphosphate <=> 1-Phosphatidyl-1D-myo-inositol 3-phosphate. 1-Phosphatidyl-1D-myo-inositol 3,4-bisphosphate + H2O <=> 1-Phosphatidyl-1D-myo-inositol 3-phosphate + Orthophosphate (R07299, EC 3.1.3.66). Catalysed by inositol polyphosphate-4-phosphatase: INPP4A, INPP4B.
* (GlcN)1 (Ino-P)1 <=> 6-(alpha-D-glucosaminyl)-1D-myo-inositol. G00144 + H2O <=> 6-(alpha-D-glucosaminyl)-1D-myo-inositol + Phosphatidate (R06623, EC 3.1.4.50). Catalysed by glycosylphosphatidylinositol phospholipase D: GPLD1 (118990658).
* (GlcN)1 (Ino(acyl)-P)1 (Man)3 (EtN)1 (P)1 <=> (GlcN)1 (Ino(acyl)-P)1 (Man)4 (EtN)1 (P)1. Dolichyl phosphate D-mannose + G00149 <=> Dolichyl phosphate + G00140 (R07129, EC 2.4.1.-). Catalysed by GPI mannosyltransferase 4: PIGZ (118980927).
* (GlcN)1 (Ino(acyl)-P)1 (Man)4 (EtN)1 (P)1 <=> (GlcN)1 (Ino(acyl)-P)1 (Man)4 (EtN)2 (P)2. Phosphatidylethanolamine + G00140 <=> 1,2-Diacyl-sn-glycerol + G00141 (R05923, EC 2.7.-.-). Catalysed by GPI ethanolamine phosphate transferase 2/3 subunit F: PIGF; GPI ethanolamine phosphate transferase 3 subunit O: PIGO.
* (GlcN)1 (Ino(acyl)-P)1 (Man)4 (EtN)2 (P)2 <=> (GlcN)1 (Ino(acyl)-P)1 (Man)4 (EtN)3 (P)3. Phosphatidylethanolamine + G00141 <=> 1,2-Diacyl-sn-glycerol + G00151 (R05924, EC 2.7.-.-). Catalysed by GPI ethanolamine phosphate transferase 2/3 subunit F: PIGF; ethanolamine phosphate transferase 2 subunit G: PIGG.
* Menaquinone <=> Menaquinol. Menaquinone + H+ + NADH <=> Menaquinol + NAD+ (R02964, EC 1.6.5.2). Catalysed by NAD(P)H dehydrogenase (quinone): NQO1 (118983795).
* 2-Polyprenyl-6-methoxyphenol <=> 2-Polyprenyl-6-methoxy-1,4-benzoquinone. 2-Polyprenyl-6-methoxyphenol + Oxygen <=> 2-Polyprenyl-6-methoxy-1,4-benzoquinone + H2O (R08773, EC 1.14.13.-). Catalysed by 4-hydroxy-3-polyprenylbenzoate 5-hydroxylase / 2-methoxy-6-polyprenylphenol 4-hydroxylase: COQ6.
* 2-Polyprenyl-6-methoxy-1,4-benzoquinone <=> 2-Polyprenyl-3-methyl-6-methoxy-1,4-benzoquinone. 2-Polyprenyl-6-methoxy-1,4-benzoquinone + S-Adenosyl-L-methionine <=> 2-Polyprenyl-3-methyl-6-methoxy-1,4-benzoquinone + S-Adenosyl-L-homocysteine (R08774). Catalysed by 2-methoxy-6-polyprenyl-1,4-benzoquinol methylase: COQ5.
* 2-Polyprenyl-3-methyl-6-methoxy-1,4-benzoquinone <=> 2-Polyprenyl-3-methyl-5-hydroxy-6-methoxy-1,4-benzoquinone. 2-Polyprenyl-3-methyl-6-methoxy-1,4-benzoquinone + Reduced acceptor + Oxygen <=> 2-Polyprenyl-3-methyl-5-hydroxy-6-methoxy-1,4-benzoquinone + Acceptor + H2O (R08775, EC 1.14.13.-). Catalysed by 3-demethoxyubiquinol 3-hydroxylase: COQ7.
* L-Homocysteine <=> L-Methionine. S-Methyl-L-methionine + L-Homocysteine <=> 2 L-Methionine (R11063, EC 2.1.1.10). Catalysed by homocysteine S-methyltransferase: BHMT2 (118977293).
* UDP-glucose <=> D-Glucose 1-phosphate. UDP-glucose + H2O <=> UMP + D-Glucose 1-phosphate (R00287, EC 3.6.1.9). Catalysed by ectonucleotide pyrophosphatase/phosphodiesterase family member 1/3: ENPP1, ENPP3.
* Sucrose <=> D-Glucose + D-Fructose. Sucrose + H2O <=> D-Fructose + D-Glucose (R00801, EC 3.2.1.10, 3.2.1.20, 3.2.1.48). Catalysed by sucrase-isomaltase: SI; maltase-glucoamylase: MGAM, MGAM2; lysosomal alpha-glucosidase: GAA (118999415).
* alpha,alpha-Trehalose <=> D-Glucose. alpha,alpha-Trehalose + H2O <=> 2 D-Glucose (R00010, EC 3.2.1.28). Catalysed by alpha,alpha-trehalase: TREH (118994687).
* Cellobiose <=> D-Glucose. Cellobiose + H2O <=> 2 D-Glucose (R00306, EC 3.2.1.21). Catalysed by beta-glucosidase: 119000884; beta-glucosidase: 118986183.
* Cellodextrin <=> Cellobiose. Cellodextrin + (n-2) H2O <=> (n-2) D-Glucose + Cellobiose (R02887, EC 3.2.1.21). Catalysed by beta-glucosidase: 119000884; beta-glucosidase: 118986183.
* beta-D-Glucoside <=> D-Glucose. beta-D-Glucoside + H2O <=> D-Glucose + ROH (R03527, EC 3.2.1.21). Catalysed by beta-glucosidase: 119000884; beta-glucosidase: 118986183.
* UDP-glucuronate <=> D-Glucuronate. UDP-glucuronate + H2O <=> UDP + D-Glucuronate (R08615, EC 2.4.1.17). Catalysed by glucuronosyltransferase: 118978260, UGT2A1, 118978262, 118978916, 118984145, 118984162, 119001013, 119003045.
* D-Glucuronolactone <=> D-Glucarate. D-Glucuronolactone + NAD+ + 2 H2O <=> D-Glucarate + NADH + H+ (R02957, EC 1.2.1.3). Catalysed by aldehyde dehydrogenase (NAD+): ALDH1B1, 118981744, ALDH2, ALDH3A2; aldehyde dehydrogenase family 9 member A1: ALDH9A1; aldehyde dehydrogenase family 7 member A1: ALDH7A1.
* L-Arabitol <=> L-Arabinose. L-Arabitol + NAD+ <=> L-Arabinose + NADH + H+ (R01758, EC 1.1.1.21). Catalysed by aldehyde reductase: AKR1B1 (118989130).
* L-Arabitol <=> L-Arabinose. L-Arabitol + NADP+ <=> L-Arabinose + NADPH + H+ (R01759, EC 1.1.1.21). Catalysed by aldehyde reductase: AKR1B1.
* (GlcNAc)3 (Man)3 (Asn)1 <=> (GlcNAc)3 (LFuc)1 (Man)3 (Asn)1. GDP-L-fucose + G00014 <=> GDP + G10770 (R09319, EC 2.4.1.68). Catalysed by glycoprotein 6-alpha-L-fucosyltransferase: FUT8.
* (Gal)1 (GlcNAc)3 (LFuc)1 (Man)3 (Asn)1 <=> (Gal)1 (GlcNAc)2 (LFuc)1 (Man)3 (Asn)1. G13057 + H2O <=> N-Acetyl-D-glucosamine + G13058 (R09323, EC 3.2.1.52). Catalysed by hexosaminidase: HEXD (118999279).
* Indole-3-acetaldehyde <=> Indole-3-acetate. Indole-3-acetaldehyde + NAD+ + H2O <=> Indole-3-acetate + NADH + H+ (R02678, EC 1.2.1.3). Catalysed by aldehyde dehydrogenase (NAD+): ALDH1B1, 118981744, ALDH2, ALDH3A2; aldehyde dehydrogenase family 9 member A1: ALDH9A1; aldehyde dehydrogenase family 7 member A1: ALDH7A1.
* L-Tryptophan <=> Indolepyruvate. L-Tryptophan + H2O + Oxygen <=> Indolepyruvate + Ammonia + Hydrogen peroxide (R00677, EC 1.4.3.2). Catalysed by L-amino-acid oxidase: IL4I1.
* 3,4-Dihydroxyphenylacetaldehyde <=> 3,4-Dihydroxyphenylacetate. 3,4-Dihydroxyphenylacetaldehyde + NAD+ + H2O <=> 3,4-Dihydroxyphenylacetate + NADH + H+ (R03300, EC 1.2.1.5). Catalysed by aldehyde dehydrogenase (NAD(P)+): ALDH3A1, 118998380, ALDH3B1.
* 3,4-Dihydroxyphenylacetaldehyde <=> 3,4-Dihydroxyphenylacetate. 3,4-Dihydroxyphenylacetaldehyde + NADP+ + H2O <=> 3,4-Dihydroxyphenylacetate + NADPH + H+ (R03302, EC 1.2.1.5). Catalysed by aldehyde dehydrogenase (NAD(P)+): ALDH3A1, 118998380, ALDH3B1.
* Formylanthranilate <=> Anthranilate. Formylanthranilate + H2O <=> Formate + Anthranilate (R00988, EC 3.5.1.9). Catalysed by arylformamidase: AFMID.
* L-Kynurenine <=> 4-(2-Aminophenyl)-2,4-dioxobutanoate. L-Kynurenine + 2-Oxoglutarate <=> 4-(2-Aminophenyl)-2,4-dioxobutanoate + L-Glutamate (R01956, EC 2.6.1.7). Catalysed by kynurenine---oxoglutarate transaminase / cysteine-S-conjugate beta-lyase / glutamine---phenylpyruvate transaminase: KYAT1, KYAT3; kynurenine/2-aminoadipate aminotransferase: AADAT.
* 3-Hydroxyanthranilate <=> Cinnavalininate. 2 3-Hydroxyanthranilate + 4 Oxygen <=> Cinnavalininate + 2 Superoxide + 2 Hydrogen peroxide + 2 H+ (R02670, EC 1.11.1.6). Catalysed by catalase: 118982193, CAT.
* Nicotinate D-ribonucleotide <=> Nicotinate. Nicotinate D-ribonucleotide + Diphosphate + ADP + Orthophosphate <=> Nicotinate + 5-Phospho-alpha-D-ribose 1-diphosphate + ATP + H2O + H+ (R01724, EC 6.3.4.21). Catalysed by nicotinate phosphoribosyltransferase: NAPRT (118988849).
* Nicotinamide <=> 1-Methylnicotinamide. S-Adenosyl-L-methionine + Nicotinamide + H+ <=> S-Adenosyl-L-homocysteine + 1-Methylnicotinamide (R01269, EC 2.1.1.1). Catalysed by nicotinamide N-methyltransferase: NNMT (119000551).
* 1-Methylnicotinamide <=> N1-Methyl-4-pyridone-5-carboxamide. 1-Methylnicotinamide + Oxygen + H2O <=> N1-Methyl-4-pyridone-5-carboxamide + Hydrogen peroxide + H+ (R04085, EC 1.2.3.1). Catalysed by aldehyde oxidase: 118985255, AOX1.
* 1-Methylnicotinamide <=> N1-Methyl-2-pyridone-5-carboxamide. 1-Methylnicotinamide + Oxygen + H2O <=> N1-Methyl-2-pyridone-5-carboxamide + Hydrogen peroxide + H+ (R08408, EC 1.2.3.1). Catalysed by aldehyde oxidase: 118985255, AOX1.
* Nicotinate D-ribonucleotide <=> Deamino-NAD+. Deamino-NAD+ + H2O <=> AMP + Nicotinate D-ribonucleotide (R03004, EC 3.6.1.22, 3.6.1.9). Catalysed by ectonucleotide pyrophosphatase/phosphodiesterase family member 1/3: ENPP1, ENPP3; NAD+ diphosphatase: NUDT12 (118977324), NUDT13 (118993472).
* Nicotinate D-ribonucleotide <=> Nicotinate D-ribonucleoside. Nicotinate D-ribonucleotide + H2O <=> Nicotinate D-ribonucleoside + Orthophosphate (R03346, EC 3.1.3.5). Catalysed by 5'-nucleotidase: NT5C1A, NT5C1B, NT5C2, NT5C; 5'-nucleotidase: NT5E.
* Nicotinate D-ribonucleoside <=> Nicotinate. Nicotinate D-ribonucleoside + Orthophosphate <=> Nicotinate + alpha-D-Ribose 1-phosphate + H+ (R02295, EC 2.4.2.1). Catalysed by purine-nucleoside phosphorylase: PNP.
* Nicotinate D-ribonucleotide <=> Nicotinate D-ribonucleoside. Nicotinate D-ribonucleotide + ADP <=> Nicotinate D-ribonucleoside + ATP (R03347, EC 2.7.1.173). Catalysed by nicotinamide/nicotinate riboside kinase: NMRK1 (118976081), NMRK2 (118984597).
* NAD+ <=> Nicotinamide. NAD+ + H2O <=> Nicotinamide + ADP-ribose (R00102, EC 3.2.2.5, 3.2.2.6). Catalysed by ADP-ribosyl cyclase 1: CD38 (118986595); ADP-ribosyl cyclase 2: BST1 (118989556); ADP-ribosyltransferase 2 / NAD+ glycohydrolase: 119002660; NAD(+) hydrolase SARM1: SARM1 (119003547).
* NAD+ <=> NADP+. ATP + NAD+ <=> ADP + NADP+ (R00104, EC 2.7.1.23). Catalysed by NAD+ kinase: NADK (118998186), NADK2 (118998777).
* NAD+ <=> Nicotinamide. NAD+ + Histone N6-acetyl-L-lysine + H2O <=> Nicotinamide + Histone-L-lysine + O-Acetyl-ADP-ribose + H+ (R10633, EC 2.3.1.286). Catalysed by NAD-dependent protein deacetylase sirtuin 1: SIRT1 (118998482); NAD-dependent protein deacetylase sirtuin 2: SIRT2 (118976300); NAD-dependent protein deacetylase sirtuin 3: SIRT3 (118974905); NAD-dependent protein deacetylase/lipoamidase sirtuin 4: SIRT4 (118991172); NAD-dependent protein deacetylase sirtuin 5: SIRT5 (118981172); NAD-dependent protein deacetylase sirtuin 6: SIRT6 (118984507); NAD-dependent protein deacetylase sirtuin 7: SIRT7 (119002722).
* NAD+ <=> Nicotinamide. NAD+ + Protein N6-acetyl-L-lysine + H2O <=> Nicotinamide + Protein lysine + O-Acetyl-ADP-ribose + H+ (R10634, EC 2.3.1.286). Catalysed by NAD-dependent protein deacetylase sirtuin 1: SIRT1; NAD-dependent protein deacetylase sirtuin 2: SIRT2; NAD-dependent protein deacetylase sirtuin 3: SIRT3; NAD-dependent protein deacetylase/lipoamidase sirtuin 4: SIRT4; NAD-dependent protein deacetylase sirtuin 5: SIRT5; NAD-dependent protein deacetylase sirtuin 6: SIRT6; NAD-dependent protein deacetylase sirtuin 7: SIRT7.
* NAD+ <=> NADP+. NADPH + NAD+ + H+ <=> NADP+ + NADH + H+ (R13176, EC 7.1.1.1). Catalysed by proton-translocating NAD(P)+ transhydrogenase: NNT (118981697).
* dGDP <=> dGTP. dGTP + Pyruvate <=> dGDP + Phosphoenolpyruvate (R01858, EC 2.7.1.40). Catalysed by pyruvate kinase: 118984120, PKM; pyruvate kinase isozymes R/L: PKLR.
* dGDP <=> dGMP. ATP + dGMP <=> ADP + dGDP (R02090, EC 2.7.4.8). Catalysed by guanylate kinase: GUK1.
* dCDP <=> dCMP. ATP + dCMP <=> ADP + dCDP (R01665, EC 2.7.4.14). Catalysed by UMP-CMP kinase: CMPK1; UMP-CMP kinase 2, mitochondrial: CMPK2.
* dCDP <=> dCMP. dCDP + H2O <=> dCMP + Orthophosphate (R01667, EC 3.6.1.12). Catalysed by dCTP diphosphatase: DCTPP1.
* Links Enzyme N6-(lipoyl)lysine + 4-Methyl-2-oxopentanoate and [Dihydrolipoyllysine-residue (2-methylpropanoyl)transferase] S-(3-methylbutanoyl)dihydrolipoyllysine. 4-Methyl-2-oxopentanoate + Enzyme N6-(lipoyl)lysine <=> [Dihydrolipoyllysine-residue (2-methylpropanoyl)transferase] S-(3-methylbutanoyl)dihydrolipoyllysine + CO2 (R01702, EC 1.2.4.4). Catalysed by 2-oxoisovalerate dehydrogenase E1 component subunit alpha: BCKDHA; 2-oxoisovalerate dehydrogenase E1 component subunit beta: BCKDHB.
* L-Arginine <=> N(omega)-Hydroxyarginine. L-Arginine + Oxygen + NADPH + H+ <=> N(omega)-Hydroxyarginine + NADP+ + H2O (R00558, EC 1.14.13.39). Catalysed by nitric-oxide synthase, brain: NOS1 (118991149); nitric-oxide synthase, inducible: NOS2 (119003495); nitric-oxide synthase, endothelial: NOS3 (118975507).
* N(omega)-Hydroxyarginine <=> Nitric oxide. NADPH + 2 N(omega)-Hydroxyarginine + 2 Oxygen + H+ <=> NADP+ + 2 Nitric oxide + 2 L-Citrulline + 2 H2O (R00111, EC 1.14.13.39). Catalysed by nitric-oxide synthase, brain: NOS1; nitric-oxide synthase, inducible: NOS2; nitric-oxide synthase, endothelial: NOS3.
* 4-Guanidinobutanoate <=> 4-Aminobutanoate. L-Arginine + 4-Aminobutanoate <=> L-Ornithine + 4-Guanidinobutanoate (R01989, EC 2.1.4.1). Catalysed by glycine amidinotransferase: GATM.
* 4-Aminobutanoate <=> Homocarnosine. ATP + L-Histidine + 4-Aminobutanoate <=> ADP + Orthophosphate + Homocarnosine (R01991, EC 6.3.2.11). Catalysed by carnosine synthase: CARNS1.
* 4-Aminobutanoate <=> Homocarnosine. Homocarnosine + H2O <=> 4-Aminobutanoate + L-Histidine (R01992, EC 3.4.13.18, 3.4.13.20). Catalysed by beta-Ala-His dipeptidase: CNDP1; cytosolic nonspecific dipeptidase: CNDP2.
* 4-Guanidinobutanoate <=> 4-Aminobutanoate. 4-Guanidinobutanoate + H2O <=> 4-Aminobutanoate + Urea (R01990, EC 3.5.3.7). Catalysed by taurocyamine/4-guanidinobutanoate/3-guanidinopropanoate hydrolase: AGMAT (118986318).
* D-Arginine <=> 5-Guanidino-2-oxopentanoate. D-Arginine + H2O + Oxygen <=> 5-Guanidino-2-oxopentanoate + Ammonia + Hydrogen peroxide (R02923, EC 1.4.3.3). Catalysed by D-amino-acid oxidase: DAO.
* L-Citrulline <=> L-Arginine. 2 L-Arginine + 4 Oxygen + 3 NADPH + 3 H+ <=> 2 Nitric oxide + 2 L-Citrulline + 3 NADP+ + 4 H2O (R00557, EC 1.14.13.39). Catalysed by nitric-oxide synthase, brain: NOS1; nitric-oxide synthase, inducible: NOS2; nitric-oxide synthase, endothelial: NOS3.
* Pyridoxal phosphate <=> Pyridoxamine phosphate. Pyridoxamine phosphate + H2O + Oxygen <=> Pyridoxal phosphate + Ammonia + Hydrogen peroxide (R00277, EC 1.4.3.5). Catalysed by pyridoxamine 5'-phosphate oxidase: PNPO.
* Pyridoxamine phosphate <=> Pyridoxamine. ATP + Pyridoxamine <=> ADP + Pyridoxamine phosphate (R02493, EC 2.7.1.35). Catalysed by pyridoxine kinase: PDXK.
* Pyridoxamine phosphate <=> Pyridoxamine. Pyridoxamine + Orthophosphate <=> Pyridoxamine phosphate + H2O (R02494, EC 3.1.3.74). Catalysed by pyridoxal phosphatase: PDXP; pyridoxal phosphate phosphatase PHOSPHO2: PHOSPHO2.
* D-Gluconic acid <=> D-Glucono-1,5-lactone. D-Glucono-1,5-lactone + H2O <=> D-Gluconic acid (R01519, EC 3.1.1.17). Catalysed by gluconolactonase: RGN.
* D-Gluconic acid <=> 6-Phospho-D-gluconate. ATP + D-Gluconic acid <=> ADP + 6-Phospho-D-gluconate (R01737, EC 2.7.1.12). Catalysed by gluconokinase: IDNK (118979692).
* Tryptamine <=> Indole-3-acetaldehyde. Tryptamine + H2O + Oxygen <=> Indole-3-acetaldehyde + Ammonia + Hydrogen peroxide (R02173, EC 1.4.3.22, 1.4.3.4). Catalysed by monoamine oxidase: MAOB, MAOA; diamine oxidase: AOC1 (118975541).
* Pregnenolone <=> 3beta-Hydroxypregn-5-en-20-one sulfate. Pregnenolone + Sulfate <=> 3beta-Hydroxypregn-5-en-20-one sulfate + H2O (R08942, EC 3.1.6.2). Catalysed by steryl-sulfatase: STS.
* 17alpha-Hydroxyprogesterone <=> Androstenedione. 17alpha-Hydroxyprogesterone + [Reduced NADPH---hemoprotein reductase] + Oxygen <=> Androstenedione + Acetate + [Oxidized NADPH---hemoprotein reductase] + H2O (R08518, EC 1.14.14.32). Catalysed by steroid 17alpha-monooxygenase / 17alpha-hydroxyprogesterone deacetylase: CYP17A1.
* Androstenedione <=> 11beta-Hydroxyandrost-4-ene-3,17-dione. 2 Reduced adrenal ferredoxin + Androstenedione + Oxygen + 2 H+ <=> 11beta-Hydroxyandrost-4-ene-3,17-dione + 2 Oxidized adrenal ferredoxin + H2O (R02725, EC 1.14.15.4). Catalysed by steroid 11beta-monooxygenase: 118988945.
* 11beta-Hydroxyandrost-4-ene-3,17-dione <=> Adrenosterone. 11beta-Hydroxyandrost-4-ene-3,17-dione + NADP+ <=> Adrenosterone + NADPH + H+ (R04758, EC 1.1.1.146). Catalysed by corticosteroid 11-beta-dehydrogenase isozyme 1: HSD11B1, HSD11B1L.
* Androstenedione <=> 5alpha-Androstane-3,17-dione. 5alpha-Androstane-3,17-dione + NADP+ <=> Androstenedione + NADPH + H+ (R10242, EC 1.3.1.22). Catalysed by 3-oxo-5-alpha-steroid 4-dehydrogenase 1: SRD5A1; 3-oxo-5-alpha-steroid 4-dehydrogenase 2: SRD5A2; 3-oxo-5-alpha-steroid 4-dehydrogenase 3 / polyprenol reductase: SRD5A3.
* 5alpha-Androstane-3,17-dione <=> Dihydrotestosterone. 5alpha-Androstane-3,17-dione + NADPH + H+ <=> Dihydrotestosterone + NADP+ (R13220, EC 1.1.1.51, 1.1.1.64). Catalysed by aldo-keto reductase family 1 member C3: 118977133; testosterone 17beta-dehydrogenase (NADP+): HSD17B3.
* 5alpha-Androstane-3,17-dione <=> Dihydrotestosterone. 5alpha-Androstane-3,17-dione + NADH + H+ <=> Dihydrotestosterone + NAD+ (R13221, EC 1.1.1.51). Catalysed by aldo-keto reductase family 1 member C3: 118977133.
* Androsterone <=> 5alpha-Androstane-3,17-dione. Androsterone + NAD+ <=> 5alpha-Androstane-3,17-dione + NADH + H+ (R02476, EC 1.1.1.-). Catalysed by 11-cis-retinol dehydrogenase / 3alpha-hydroxysteroid dehydrogenase: RDH5; retinol dehydrogenase / 3alpha-hydroxysteroid dehydrogenase: DHRS9.
* Androsterone <=> Androsterone glucuronide. Androsterone + UDP-glucuronate <=> Androsterone glucuronide + UDP (R02478, EC 2.4.1.17). Catalysed by glucuronosyltransferase: 118978260, UGT2A1, 118978262, 118978916, 118984145, 118984162, 119001013, 119003045.
* Progesterone <=> 5beta-Pregnane-3,20-dione. 5beta-Pregnane-3,20-dione + Acceptor <=> Progesterone + Reduced acceptor (R02215, EC 1.3.99.6). Catalysed by 3-oxo-5-beta-steroid 4-dehydrogenase: AKR1D1.
* Progesterone <=> 11beta-Hydroxyprogesterone. Progesterone + 2 Reduced ferredoxin + Oxygen + 2 H+ <=> 11beta-Hydroxyprogesterone + 2 Oxidized ferredoxin + H2O (R02218, EC 1.14.15.4). Catalysed by steroid 11beta-monooxygenase: 118988945.
* 11beta-Hydroxyprogesterone <=> Corticosterone. 11beta-Hydroxyprogesterone + [Reduced NADPH---hemoprotein reductase] + Oxygen <=> Corticosterone + [Oxidized NADPH---hemoprotein reductase] + H2O (R03849, EC 1.14.14.16). Catalysed by steroid 21-monooxygenase: CYP21A2.
* Progesterone <=> 5beta-Pregnane-3,20-dione. Progesterone + NADPH + H+ <=> 5beta-Pregnane-3,20-dione + NADP+ (R02219, EC 1.3.1.3). Catalysed by 3-oxo-5-beta-steroid 4-dehydrogenase: AKR1D1.
* Dehydroepiandrosterone <=> Dehydroepiandrosterone sulfate. Dehydroepiandrosterone sulfate + H2O <=> Dehydroepiandrosterone + Sulfate (R03404, EC 3.1.6.2). Catalysed by steryl-sulfatase: STS.
* Estrone <=> Estrone 3-sulfate. 3'-Phosphoadenylyl sulfate + Estrone <=> Adenosine 3',5'-bisphosphate + Estrone 3-sulfate (R02350, EC 2.8.2.4). Catalysed by estrone sulfotransferase: SULT1E1 (118982862).
* Estrone <=> Estradiol-17beta. Estradiol-17beta + NAD+ <=> Estrone + NADH + H+ (R02352, EC 1.1.1.51, 1.1.1.62). Catalysed by 17beta-estradiol 17-dehydrogenase: HSD17B1 (118978127); aldo-keto reductase family 1 member C3: 118977133; 17beta-estradiol 17-dehydrogenase / very-long-chain 3-oxoacyl-CoA reductase: 118996351, HSD17B12 (119002958); 17beta-estradiol 17-dehydrogenase / 3alpha(17beta)-hydroxysteroid dehydrogenase (NAD+): HSD17B2; 17beta-estradiol 17-dehydrogenase / 3alpha(17beta)-hydroxysteroid dehydrogenase (NAD+) / 3-oxoacyl-[acyl-carrier protein] reductase alpha subunit: HSD17B8; 17beta-estradiol 17-dehydrogenase / 3beta-hydroxysteroid 3-dehydrogenase: HSD17B7.
* Estradiol-17beta <=> 19-Oxotestosterone. 19-Oxotestosterone + Oxygen + [Reduced NADPH---hemoprotein reductase] <=> Estradiol-17beta + Formate + [Oxidized NADPH---hemoprotein reductase] + H2O (R03087, EC 1.14.14.14). Catalysed by aromatase: CYP19A1.
* 19-Oxotestosterone <=> 19-Hydroxytestosterone. 19-Hydroxytestosterone + [Reduced NADPH---hemoprotein reductase] + Oxygen <=> 19-Oxotestosterone + [Oxidized NADPH---hemoprotein reductase] + 2 H2O (R04761, EC 1.14.14.14). Catalysed by aromatase: CYP19A1.
* 19-Hydroxytestosterone <=> Testosterone. Testosterone + [Reduced NADPH---hemoprotein reductase] + Oxygen <=> 19-Hydroxytestosterone + [Oxidized NADPH---hemoprotein reductase] + H2O (R02501, EC 1.14.14.14). Catalysed by aromatase: CYP19A1.
* Testosterone <=> Androstenediol. Testosterone + H+ + NADH <=> Androstenediol + NAD+ (R02499, EC 1.1.1.145, 5.3.3.1). Catalysed by 3beta-hydroxy-Delta5-steroid dehydrogenase / steroid Delta-isomerase: HSD3B2.
* Androstenediol <=> Dehydroepiandrosterone. Androstenediol + NAD+ <=> Dehydroepiandrosterone + NADH + H+ (R03406, EC 1.1.1.51). Catalysed by aldo-keto reductase family 1 member C3: 118977133.
* Androstenediol <=> Dehydroepiandrosterone. Androstenediol + NADP+ <=> Dehydroepiandrosterone + NADPH + H+ (R03407, EC 1.1.1.51). Catalysed by aldo-keto reductase family 1 member C3: 118977133.
* Estradiol-17beta <=> Estriol. Estradiol-17beta + H+ + Oxygen + NADPH <=> Estriol + NADP+ + H2O (R03089, EC 1.14.14.1). Catalysed by cytochrome P450 family 1 subfamily A1: 118987754.
* Estriol <=> 16alpha-Hydroxyestrone. Estriol + NAD+ <=> 16alpha-Hydroxyestrone + NADH + H+ (R04681, EC 1.1.1.62). Catalysed by 17beta-estradiol 17-dehydrogenase: HSD17B1; 17beta-estradiol 17-dehydrogenase / very-long-chain 3-oxoacyl-CoA reductase: 118996351, HSD17B12; 17beta-estradiol 17-dehydrogenase / 3alpha(17beta)-hydroxysteroid dehydrogenase (NAD+): HSD17B2; 17beta-estradiol 17-dehydrogenase / 3alpha(17beta)-hydroxysteroid dehydrogenase (NAD+) / 3-oxoacyl-[acyl-carrier protein] reductase alpha subunit: HSD17B8; 17beta-estradiol 17-dehydrogenase / 3beta-hydroxysteroid 3-dehydrogenase: HSD17B7.
* Estriol <=> 16alpha-Hydroxyestrone. Estriol + NADP+ <=> 16alpha-Hydroxyestrone + NADPH + H+ (R04682, EC 1.1.1.62). Catalysed by 17beta-estradiol 17-dehydrogenase: HSD17B1; 17beta-estradiol 17-dehydrogenase / very-long-chain 3-oxoacyl-CoA reductase: 118996351, HSD17B12; 17beta-estradiol 17-dehydrogenase / 3alpha(17beta)-hydroxysteroid dehydrogenase (NAD+): HSD17B2; 17beta-estradiol 17-dehydrogenase / 3alpha(17beta)-hydroxysteroid dehydrogenase (NAD+) / 3-oxoacyl-[acyl-carrier protein] reductase alpha subunit: HSD17B8; 17beta-estradiol 17-dehydrogenase / 3beta-hydroxysteroid 3-dehydrogenase: HSD17B7.
* Estrone <=> Estradiol-17beta. Estradiol-17beta + NADP+ <=> Estrone + NADPH + H+ (R02353, EC 1.1.1.51, 1.1.1.62). Catalysed by 17beta-estradiol 17-dehydrogenase: HSD17B1; aldo-keto reductase family 1 member C3: 118977133; 17beta-estradiol 17-dehydrogenase / very-long-chain 3-oxoacyl-CoA reductase: 118996351, HSD17B12; 17beta-estradiol 17-dehydrogenase / 3alpha(17beta)-hydroxysteroid dehydrogenase (NAD+): HSD17B2; 17beta-estradiol 17-dehydrogenase / 3alpha(17beta)-hydroxysteroid dehydrogenase (NAD+) / 3-oxoacyl-[acyl-carrier protein] reductase alpha subunit: HSD17B8; 17beta-estradiol 17-dehydrogenase / 3beta-hydroxysteroid 3-dehydrogenase: HSD17B7.
* Thymidine <=> dTMP. ATP + Thymidine <=> ADP + dTMP (R01567, EC 2.7.1.21). Catalysed by thymidine kinase: TK2 (118983904), TK1 (118999721).
* dTMP <=> dTDP. dTDP + H2O <=> dTMP + Orthophosphate (R02092, EC 3.6.1.5). Catalysed by apyrase: ENTPD3, ENTPD8, ENTPD1.
* dTDP <=> dTTP. dTTP + H2O <=> dTDP + Orthophosphate (R02095, EC 3.6.1.5). Catalysed by apyrase: ENTPD3, ENTPD8, ENTPD1.
* dTTP <=> dTMP. dTTP + H2O <=> dTMP + Diphosphate (R11323, EC 3.6.1.9, 3.6.1.-). Catalysed by ectonucleotide pyrophosphatase/phosphodiesterase family member 1/3: ENPP1, ENPP3; putative bifunctional nucleoside triphosphate pyrophosphatase / methyltransferase: ASMTL.
* Thymidine <=> dTMP. dTMP + H2O <=> Thymidine + Orthophosphate (R01569, EC 3.1.3.5, 3.1.3.89). Catalysed by 5'-nucleotidase: NT5C1A, NT5C1B, NT5C2, NT5C; 5'-deoxynucleotidase: HDDC2; 5'-nucleotidase: NT5E.
* iGb3-Cer + UDP-N-acetyl-D-galactosamine <=> iGb4-Cer. UDP-N-acetyl-D-galactosamine + iGb3-Cer <=> UDP + iGb4-Cer (R11321, EC 2.4.1.79). Catalysed by galactosylgalactosylglucosylceramide beta-D-acetylgalactosaminyltransferase: B3GALNT1.
* iGb4-Cer + UDP-N-acetyl-D-galactosamine <=> (Gal)2 (GalNAc)2 (Glc)1 (Cer)1. UDP-N-acetyl-D-galactosamine + iGb4-Cer <=> UDP + G02977 (R11322, EC 2.4.1.88). Catalysed by globoside alpha-N-acetylgalactosaminyltransferase: GBGT1 (118980198).
* Thomsen-Friedenreich antigen <=> Sialyl T antigen. CMP-N-acetylneuraminate + Thomsen-Friedenreich antigen <=> CMP + Sialyl T antigen (R05913, EC 2.4.3.4). Catalysed by beta-galactoside alpha-2,3-sialyltransferase (sialyltransferase 4A): ST3GAL1 (118988696); beta-galactoside alpha-2,3-sialyltransferase (sialyltransferase 4B): ST3GAL2 (118999233).
* Sialyl T antigen <=> (Gal)1 (GalNAc)1 (Neu5Ac)2 (Ser/Thr)1. CMP-N-acetylneuraminate + Sialyl T antigen <=> CMP + G00027 (R05914, EC 2.4.3.3, 2.4.3.7). Catalysed by N-acetylgalactosaminide alpha-2,6-sialyltransferase (sialyltransferase 7D): ST6GALNAC4 (118980054); alpha-N-acetylgalactosaminide alpha-2,6-sialyltransferase (sialyltransferase 7A): ST6GALNAC1 (118999928); alpha-N-acetylgalactosaminide alpha-2,6-sialyltransferase (sialyltransferase 7B): 118982634, ST6GALNAC2 (119000022).
* (GalNAc)1 (GlcNAc)1 (Ser/Thr)1 <=> (Gal)1 (GalNAc)1 (GlcNAc)1 (Ser/Thr)1. UDP-D-galactose + G00031 <=> UDP + G00032 (R07628, EC 2.4.1.-). Catalysed by beta-1,4-galactosyltransferase 5: B4GALT5.
* Biotin <=> Biotinyl-5'-AMP. ATP + Biotin <=> Diphosphate + Biotinyl-5'-AMP (R01074, EC 6.3.4.10, 6.3.4.11, 6.3.4.15, 6.3.4.9). Catalysed by biotin---protein ligase: HLCS (118983280).
* Biotinyl-5'-AMP <=> Holo-[carboxylase]. Biotinyl-5'-AMP + Apo-[carboxylase] <=> AMP + Holo-[carboxylase] (R05145, EC 6.3.4.10, 6.3.4.11, 6.3.4.15, 6.3.4.9). Catalysed by biotin---protein ligase: HLCS.
* HCO3- <=> CO2. HCO3- + H+ <=> CO2 + H2O (R10092, EC 4.2.1.1). Catalysed by carbonic anhydrase: CA9 (118979785), CA5A (118982982), CA7 (118983895), CA3 (118989874), 118989875, CA12 (118992287), CA5B (118993796), CA8 (118995495); carbonic anhydrase 2: CA2 (118989873); carbonic anhydrase 4: CA4 (119003673).
* Starch <=> alpha-D-Glucose. Starch + H2O <=> D-Glucose + Starch (R01790, EC 3.2.1.3). Catalysed by maltase-glucoamylase: MGAM, MGAM2.
* Maltose <=> D-Glucose. Maltose + H2O <=> 2 D-Glucose (R00028, EC 3.2.1.20). Catalysed by maltase-glucoamylase: MGAM, MGAM2; lysosomal alpha-glucosidase: GAA.
* S-Adenosyl-L-homocysteine <=> S-Adenosyl-L-methionine. S-Adenosyl-L-methionine + Glycine <=> S-Adenosyl-L-homocysteine + Sarcosine (R00367, EC 2.1.1.20). Catalysed by glycine N-methyltransferase: GNMT (118991685).
* 6-Pyruvoyltetrahydropterin <=> 6-Lactoyl-5,6,7,8-tetrahydropterin. 6-Lactoyl-5,6,7,8-tetrahydropterin + NADP+ <=> 6-Pyruvoyltetrahydropterin + NADPH + H+ (R04285, EC 1.1.1.184, 1.1.1.21). Catalysed by aldehyde reductase: AKR1B1; carbonyl reductase 1: 118983273.
